Cardiolipin Biosynthesis CL(i-12:0/15:0/17:0/i-18:0) (SMP0311495)

Organism: Mus musculus
Category: Metabolite Pathway / Metabolic

Description:
Cardiolipin (CL) is an important component of the inner mitochondrial membrane where it constitutes about 20% of the total lipid composition. It is essential for the optimal function of numerous enzymes that are involved in mitochondrial energy metabolism (Wikipedia). Cardiolipin biosynthesis occurs mainly in the mitochondria, but there also exists an alternative synthesis route for CDP-diacylglycerol that takes place in the endoplasmic reticulum. This second route may supplement this pathway. All membrane-localized enzymes are coloured dark green in the image. First, dihydroxyacetone phosphate (or glycerone phosphate) from glycolysis is used by the cytosolic enzyme glycerol-3-phosphate dehydrogenase [NAD(+)] to synthesize sn-glycerol 3-phosphate. Second, the mitochondrial outer membrane enzyme glycerol-3-phosphate acyltransferase esterifies an acyl-group to the sn-1 position of sn-glycerol 3-phosphate to form 1-acyl-sn-glycerol 3-phosphate (lysophosphatidic acid or LPA). Third, the enzyme 1-acyl-sn-glycerol-3-phosphate acyltransferase converts LPA into phosphatidic acid (PA or 1,2-diacyl-sn-glycerol 3-phosphate) by esterifying an acyl-group to the sn-2 position of the glycerol backbone. PA is then transferred to the inner mitochondrial membrane to continue cardiolipin synthesis. Fourth, magnesium-dependent phosphatidate cytidylyltransferase catalyzes the conversion of PA into CDP-diacylglycerol. Fifth, CDP-diacylglycerol--glycerol-3-phosphate 3-phosphatidyltransferase synthesizes phosphatidylglycerophosphate (PGP). Sixth, phosphatidylglycerophosphatase and protein-tyrosine phosphatase dephosphorylates PGP to form phosphatidylglycerol (PG). Last, cardiolipin synthase catalyzes the synthesis of cardiolipin by transferring a phosphatidyl group from a second CDP-diacylglycerol to PG. It requires a divalent metal cation cofactor.

Reactions among these elements:
1. Dihydroxyacetone phosphate + NADH => Glycerol 3-phosphate + NAD; catalyst: Glycerol-3-phosphate dehydrogenase [NAD(+)], cytoplasmic (Gpd1)
2. Isododecanoyl-CoA + Glycerol 3-phosphate => Coenzyme A + LysoPA(i-12:0/0:0); catalyst: Glycerol-3-phosphate acyltransferase

Proteins:
Glycerol-3-phosphate dehydrogenase [NAD(+)], cytoplasmic (Gpd1, P13707); Glycerol-3-phosphate dehydrogenase [NAD(+)], cytoplasmic (Gpd1, Q5DTS5); 1-Acyl-sn-glycerol-3-phosphate acyltransferase epsilon (Agpat5, Q9D1E8); 1-acyl-sn-glycerol-3-phosphate acyltransferase epsilon (Agpat5, Q8CGN6); Phosphatidate cytidylyltransferase 2 (Cds2, Q99L43); Phosphatidate cytidylyltransferase 2 (Cds2, Q6NSU1); CDP-diacylglycerol--glycerol-3-phosphate 3-phosphatidyltransferase, mitochondrial (Pgs1, Q8BHF7); CDP-diacylglycerol--glycerol-3-phosphate 3-phosphatidyltransferase, mitochondrial (Pgs1, Q8R4R7); Phosphatidylglycerophosphatase and protein-tyrosine phosphatase 1 (Ptpmt1, Q66GT5); Phosphatidylglycerophosphatase and protein-tyrosine phosphatase 1 (Ptpmt1, Q9D622); Glycerol-3-phosphate acyltransferase; Cardiolipin synthase

Genes in the diagram:
Gpam, Crls1

Metabolites:
Coenzyme A; Cytidine monophosphate; Cytidine triphosphate; Dihydroxyacetone phosphate; Glycerol 3-phosphate; Hydrogen Ion; Isododecanoyl-CoA; LysoPA(i-12:0/0:0); NAD; NADH; Pentadecanoyl-CoA; PG(16:0/16:0); Phosphate; Pyrophosphate; Water

References:
PMID 3027100, PMID 3755721, PMID 3015943, PMID 1721057, PMID 16682971, PMID 16141072